# Phospholipid Biosynthesis CL(14:0/16:1(9Z)/18:1(9Z)/14:0) (SMP0585126, PW621281)

Organism: Bacteroides pyogenes DSM 20611 = JCM 6294
Category: Metabolite Pathway / Metabolic
Propagated by homology from SMP0001058

## Reactions among these elements
1. PG(18:1(9Z)/14:0) + PG(14:0/16:1(9Z)) => Glycerol + CL(14:0/16:1(9Z)/18:1(9Z)/14:0); catalyst: cardiolipin synthase
2. LysoPA(14:0/0:0) + Palmitoleyl-CoA => Coenzyme A + PA(14:0/16:1(9Z)); catalyst: 1-Acyl-sn-glycerol-3-phosphate acyltransferase
3. PA(14:0/16:1(9Z)) + Hydrogen Ion + Cytidine triphosphate => Pyrophosphate + CDP-DG(14:0/16:1(9Z)); catalyst: Phosphatidate cytidylyltransferase

## Proteins
Glycerol-3-phosphate dehydrogenase; 1-acyl-sn-glycerol-3-phosphate acyltransferase; Phosphatidate cytidylyltransferase; Cardiolipin synthase; Uncharacterized protein; Phosphatidylglycerophosphatase A; Pyruvate dehydrogenase

## Genes in the diagram
JCM6294_1652, JCM6294_1973, JCM6294_201, JCM6294_2062, JCM6294_2426, JCM6294_1084, JCM6294_2904, JCM6294_2632, JCM6294_665, JCM6294_3600

## Metabolites
acyl-[acp] ; a holo-[acyl-carrier protein]; Carbon dioxide; CDP-DG(14:0/16:1(9Z)); CDP-DG(18:1(9Z)/14:0); CL(14:0/16:1(9Z)/18:1(9Z)/14:0); Coenzyme A; Cytidine monophosphate; Cytidine triphosphate; Dihydroxyacetone phosphate; Ethanolamine; Glycerol; Glycerol 3-phosphate; Hydrogen Ion; L-Serine; LysoPA(14:0/0:0); NADP; NADPH; PA(14:0/16:1(9Z)); Palmitoleyl-CoA; PE(14:0/16:1(9Z)); PG(14:0/16:1(9Z)); PG(18:1(9Z)/14:0); PGP(18:1(9Z)/14:0); Phosphate; Protein; PS(14:0/16:1(9Z)); Pyrophosphate; Tetradecanoyl-CoA ; Water

## Description
Phospholipids are membrane components in E. coli. The major phospholipids of E. coli are phosphatidylethanolamine, phosphatidylglycerol, and cardiolipin. All phospholipids contain sn-glycerol-3-phosphate esterified with fatty acids at the sn-1 and sn-2 positions. The reaction starts from a glycerone phosphate (dihydroxyacetone phosphate) produced in glycolysis. The glycerone phosphate is transformed into an sn-glycerol 3-phosphate (glycerol 3 phosphate) by NADPH-driven glycerol-3-phosphate dehydrogenase. sn-Glycerol 3-phosphate is transformed to a 1-acyl-sn-glycerol 3-phosphate (lysophosphatidic acid). This can be achieved by an sn-glycerol-3-phosphate acyltransferase that interacts either with a long-chain acyl-CoA or with an acyl-[acp]. The 1-acyl-sn-glycerol 3-phosphate is transformed into a 1,2-diacyl-sn-glycerol 3-phosphate (phosphatidic acid) through a 1-acylglycerol-3-phosphate O-acyltransferase. This compound is then converted into a CPD-diacylglycerol through a CTP phosphatidate cytididyltransferase. CPD-diacylglycerol can be transformed either into an L-1-phosphatidylserine or an L-1-phosphatidylglycerol-phosphate through a phosphatidylserine synthase or a phosphatidylglycerophosphate synthase, respectively. The L-1-phosphatidylserine transforms into L-1-phosphatidylethanolamine through a phosphatidylserine decarboxylase. On the other hand, L-1-phosphatidylglycerol-phosphate gets transformed into an L-1-phosphatidyl-glycerol through a phosphatidylglycerophosphatase. These 2 products combine to produce a cardiolipin and an ethanolamine. The L-1 phosphatidyl-glycerol can also interact with cardiolipin synthase resulting in a glycerol and a cardiolipin.